One subsystem of iDK1463 (sys-bio/antimony), a genome-scale metabolic model of an organism or community that the file does not name: 52 reactions and 40 genes.
The model file names no subsystems; reactions are grouped by the subsystem or pathway that their identifiers have in BiGG, VMH, KEGG or MetaCyc, so a group may be only a fragment of its pathway.

1. DsbA protein reoxidation reaction (aerobic)
   Periplasmic protein disulfide isomerase I (reduced) [periplasm] + Ubiquinone-8 [cytosol] => Periplasmic protein disulfide isomerase I (oxidized) [periplasm] + Ubiquinol-8 [cytosol]
   Genes: dsbB and dsbA

2. DsbA protein reoxidation reaction (anaerobic)
   Periplasmic protein disulfide isomerase I (reduced) [periplasm] + Menaquinone 8 [cytosol] => Periplasmic protein disulfide isomerase I (oxidized) [periplasm] + Menaquinol 8 [cytosol]
   Genes: dsbB and dsbA

3. Glycine betaine transport via proton symport (periplasm)
   Glycine betaine [periplasm] + H+ [periplasm] <=> Glycine betaine [cytosol] + H+ [cytosol]
   Genes: proP

4. Myo-inositol transport
   H+ [periplasm] + Myo-Inositol [periplasm] => H+ [cytosol] + Myo-Inositol [cytosol]

5. Inositol transport in via proton symport
   H+ [extracellular space] + Myo-Inositol [extracellular space] <=> H+ [cytosol] + Myo-Inositol [cytosol]

6. Octadecenoate transport via proton symport
   H+ [periplasm] + Octadecenoate (n-C18:1) [periplasm] => H+ [cytosol] + Octadecenoate (n-C18:1) [cytosol]
   Genes: C_RS13710

7. Tricarballylate transport into periplasm
   Tricarballylate [extracellular space] => Tricarballylate [periplasm]

8. Hexadecanoate transport via proton symport
   H+ [periplasm] + Hexadecanoate (n-C16:0) [periplasm] => H+ [cytosol] + Hexadecanoate (n-C16:0) [cytosol]
   Genes: fadL

9. L-leucine transport in via sodium symport
   L-Leucine [periplasm] + Sodium [periplasm] <=> L-Leucine [cytosol] + Sodium [cytosol]
   Genes: brnQ

10. Nicotinamide riboside transport
   N Ribosylnicotinamide [periplasm] => N Ribosylnicotinamide [cytosol]
   Genes: pnuC

11. Octadecanoate transport via proton symport
   H+ [periplasm] + Octadecanoate (n-C18:0) [periplasm] => H+ [cytosol] + Octadecanoate (n-C18:0) [cytosol]
   Genes: C_RS13710

12. Agmatine/putrescine antiporter (periplasm)
   Agmatine [periplasm] + Putrescine [cytosol] <=> Agmatine [cytosol] + Putrescine [periplasm]
   Genes: pheP

13. 1-deoxy-d-xyluose transport
   1-deoxy-D-xylulose [extracellular space] <=> 1-deoxy-D-xylulose [periplasm]
   Genes: phoE or ompN or ompC

14. L-gulonate transport
   L-gulonate [extracellular space] <=> L-gulonate [periplasm]
   Genes: phoE or ompN or ompC

15. 4-hydroxy-L-threonine transport
   4-Hydroxy-L-threonine [extracellular space] <=> 4-Hydroxy-L-threonine [periplasm]
   Genes: phoE or ompN or ompC

16. Chitobiose transport via PTS
   Chitobiose [periplasm] + Phosphoenolpyruvate [cytosol] => Chitobiose-6-phosphate [cytosol] + Pyruvate [cytosol]
   Genes: chbA and chbB and chbC and ptsH and ptsI Closed in the default model.

17. Dodecanoate transport via proton symport
   Dodecanoate (n-C12:0) [periplasm] + H+ [periplasm] => Dodecanoate (n-C12:0) [cytosol] + H+ [cytosol]
   Genes: C_RS13715

18. Tetradecanoate transport via proton symport
   H+ [periplasm] + Tetradecanoate (n-C14:0) [periplasm] => H+ [cytosol] + Tetradecanoate (n-C14:0) [cytosol]
   Genes: C_RS13715

19. Cellobiose transport via PEP:Pyr PTS
   Cellobiose [periplasm] + Phosphoenolpyruvate [cytosol] => Pyruvate [cytosol] + 6-Phospho-beta-D-glucosyl-(1,4)-D-glucose [cytosol]
   Genes: chbA and chbC and chbB and ptsH and ptsI Closed in the default model.

20. glycyl-L-glutamate transport via diffusion (extracellular to periplasm)
   Gly glu L [extracellular space] <=> Gly glu L [periplasm]
   Genes: ompF or phoE or ompC or ompN

21. glycyl-L-glutamate transport in via proton symport (periplasm)
   Gly glu L [periplasm] + H+ [periplasm] <=> Gly glu L [cytosol] + H+ [cytosol]
   Genes: dtpD or dtpA or dtpB or dtpC

22. Gly-Glu transport in via proton symport (periplasm)
   Gly glu L [periplasm] + H+ [periplasm] <=> Gly glu L [cytosol] + H+ [cytosol]
   Genes: dtpD or dtpA or dtpB or dtpC

23. glycyl-L-glutamate transport via ABC system (periplasm)
   ATP [cytosol] + H2O [cytosol] + Gly glu L [periplasm] => H+ [cytosol] + ADP [cytosol] + Phosphate [cytosol] + Gly glu L [cytosol]
   Genes: (dppA and dppC and dppB and dppF and dppD) or (oppC and oppF and oppD and oppB and oppA)

24. glycyl-L-aspartate transport in via proton symport (periplasm)
   Gly asp L [periplasm] + H+ [periplasm] <=> H+ [cytosol] + Gly asp L [cytosol]
   Genes: dtpD or dtpA or dtpB or dtpC

25. glycyl-L-proline transport in via proton symport (periplasm)
   Gly pro L [periplasm] + H+ [periplasm] <=> H+ [cytosol] + Gly pro L [cytosol]
   Genes: dtpD or dtpA or dtpB or dtpC

26. L-sorbose transport via diffusion (extracellular to periplasm)
   L Sorbose [extracellular space] <=> L Sorbose [periplasm]
   Genes: ompF or phoE or ompC

27. L-sorbose transport via PEP:Pyr PTS (periplasm)
   Phosphoenolpyruvate [cytosol] + L Sorbose [periplasm] => Pyruvate [cytosol] + Sorbose 1-phosphate [cytosol]
   Genes: ECOLIN_RS23195 and ECOLIN_RS23200 and ECOLIN_RS23205 and ECOLIN_RS23210 and ptsI and ptsH

28. Inosine transport via diffusion (extracellular to periplasm)
   Inosine [extracellular space] => Inosine [periplasm]
   Genes: tsx

29. Ethanolamine facilitated transport (periplasm)
   Ethanolamine [periplasm] => Ethanolamine [cytosol]

30. Ala-Asp transport in via proton symport (periplasm)
   Ala L asp L [periplasm] + H+ [periplasm] <=> Ala L asp L [cytosol] + H+ [cytosol]
   Genes: dtpD or dtpA or dtpB or dtpC

31. Ala-Gln transport in via proton symport (periplasm)
   Ala-Gln [periplasm] + H+ [periplasm] <=> Ala-Gln [cytosol] + H+ [cytosol]
   Genes: dtpD or dtpA or dtpB or dtpC

32. Ala-Glu transport in via proton symport (periplasm)
   Ala L glu L [periplasm] + H+ [periplasm] <=> Ala L glu L [cytosol] + H+ [cytosol]
   Genes: dtpD or dtpA or dtpB or dtpC

33. Ala-Glu transport via ABC system (periplasm)
   Ala L glu L [periplasm] + H2O [cytosol] + ATP [cytosol] => Ala L glu L [cytosol] + ADP [cytosol] + Phosphate [cytosol] + H+ [cytosol]
   Genes: (dppA and dppC and dppB and dppF and dppD) or (oppC and oppF and oppD and oppB and oppA)

34. Ala-Gly transport in via proton symport (periplasm)
   L-alanylglycine [periplasm] + H+ [periplasm] <=> L-alanylglycine [cytosol] + H+ [cytosol]
   Genes: dtpD or dtpA or dtpB or dtpC

35. Ala-His transport via diffusion (extracellular to periplasm)
   Ala His [extracellular space] <=> Ala-His [periplasm]
   Genes: ompF or phoE or ompC or ompN

36. Ala-His transport in via proton symport (periplasm)
   Ala-His [periplasm] + H+ [periplasm] <=> Ala-His [cytosol] + H+ [cytosol]
   Genes: dtpD or dtpA or dtpB or dtpC

37. Ala-His transport via ABC system (periplasm)
   Ala-His [periplasm] + H2O [cytosol] + ATP [cytosol] => Ala-His [cytosol] + ADP [cytosol] + Phosphate [cytosol] + H+ [cytosol]
   Genes: (dppA and dppC and dppB and dppF and dppD) or (oppC and oppF and oppD and oppB and oppA)

38. Ala-Leu transport via diffusion (extracellular to periplasm)
   Ala Leu [extracellular space] <=> Ala-Leu [periplasm]
   Genes: ompF or phoE or ompC or ompN

39. Ala-Leu transport in via proton symport (periplasm)
   Ala-Leu [periplasm] + H+ [periplasm] <=> Ala-Leu [cytosol] + H+ [cytosol]
   Genes: dtpD or dtpA or dtpB or dtpC

40. Ala-Leu transport via ABC system (periplasm)
   Ala-Leu [periplasm] + H2O [cytosol] + ATP [cytosol] => Ala-Leu [cytosol] + ADP [cytosol] + Phosphate [cytosol] + H+ [cytosol]
   Genes: (dppA and dppC and dppB and dppF and dppD) or (oppC and oppF and oppD and oppB and oppA)

41. Ala-Thr transport via diffusion (extracellular to periplasm)
   Ala L Thr L [extracellular space] <=> Ala L Thr L [periplasm]
   Genes: ompF or phoE or ompC or ompN

42. Ala-Thr transport in via proton symport (periplasm)
   Ala L Thr L [periplasm] + H+ [periplasm] <=> Ala L Thr L [cytosol] + H+ [cytosol]
   Genes: dtpD or dtpA or dtpB or dtpC

43. Ala-Thr transport via ABC system (periplasm)
   Ala L Thr L [periplasm] + H2O [cytosol] + ATP [cytosol] => Ala L Thr L [cytosol] + ADP [cytosol] + Phosphate [cytosol] + H+ [cytosol]
   Genes: (dppA and dppC and dppB and dppF and dppD) or (oppC and oppF and oppD and oppB and oppA)

44. Gly-Asn transport in via proton symport (periplasm)
   Gly asn L [periplasm] + H+ [periplasm] <=> Gly asn L [cytosol] + H+ [cytosol]
   Genes: dtpD or dtpA or dtpB or dtpC

45. Gly-Gln transport via diffusion (extracellular to periplasm)
   Gly Gln [extracellular space] <=> Gly-Gln [periplasm]
   Genes: ompF or phoE or ompC or ompN

46. Gly-Gln transport in via proton symport (periplasm)
   Gly-Gln [periplasm] + H+ [periplasm] <=> Gly-Gln [cytosol] + H+ [cytosol]
   Genes: dtpD or dtpA or dtpB or dtpC

47. Gly-Gln transport via ABC system (periplasm)
   Gly-Gln [periplasm] + H2O [cytosol] + ATP [cytosol] => Gly-Gln [cytosol] + ADP [cytosol] + Phosphate [cytosol] + H+ [cytosol]
   Genes: (dppA and dppC and dppB and dppF and dppD) or (oppC and oppF and oppD and oppB and oppA)

48. Gly-Met transport via diffusion (extracellular to periplasm)
   Gly Met [extracellular space] <=> Gly-Met [periplasm]
   Genes: ompF or phoE or ompC or ompN

49. Gly-Met transport in via proton symport (periplasm)
   Gly-Met [periplasm] + H+ [periplasm] <=> Gly-Met [cytosol] + H+ [cytosol]
   Genes: dtpD or dtpA or dtpB or dtpC

50. Gly-Met transport via ABC system (periplasm)
   Gly-Met [periplasm] + H2O [cytosol] + ATP [cytosol] => Gly-Met [cytosol] + ADP [cytosol] + Phosphate [cytosol] + H+ [cytosol]
   Genes: (dppA and dppC and dppB and dppF and dppD) or (oppC and oppF and oppD and oppB and oppA)

51. Met-Ala transport in via proton symport (periplasm)
   Met L ala L [periplasm] + H+ [periplasm] <=> Met L ala L [cytosol] + H+ [cytosol]
   Genes: dtpD or dtpA or dtpB or dtpC

52. L-Valine transport via diffusion (periplasm)
   L-Valine [periplasm] <=> L-Valine [cytosol]
   Genes: (ygaZ and ygaH) or yddG

Genes: dsbB, dsbA, proP, C_RS13710, fadL, brnQ, pnuC, pheP, phoE, ompN, ompC, chbA, chbB, chbC, ptsH, ptsI, C_RS13715, ompF, dtpD, dtpA, dtpB, dtpC, dppA, dppC, dppB, dppF, dppD, oppC, oppF, oppD, oppB, oppA, ECOLIN_RS23195, ECOLIN_RS23200, ECOLIN_RS23205, ECOLIN_RS23210, tsx, ygaZ, ygaH, yddG

Subsystem: Transport